One subsystem of LPL_RA7 (Devlin-Moyer/macaw), a genome-scale metabolic model of Lactiplantibacillus plantarum WCFS1: 4 reactions and 4 genes.

1. alpha-phosphoglucomutase, EC 5.4.2.2
   alpha-D-glucopyranose 1-phosphate <-> D-glucose-6-phosphate  (system)
   Genes: lp_0764

2. phosphoglucose isomerase;glucose-6-phosphate isomerase;Glucose-6-phosphate isomerase;glucose 6-phosphate isomerase;phosphohexose isomerase, EC 5.3.1.9
   D-glucose-6-phosphate <-> beta-D-fructofuranose 6-phosphate  (system)
   Genes: lp_2502

3. alpha-D-glucopyranose 6-kinase;ATP:D-glucose 6-phosphotransferase;glucokinase;hexokinase, EC 2.7.1.1, 2.7.1.2
   ATP + D-Glucose -> ADP + D-glucose-6-phosphate + H+  (system)
   Genes: lp_1573

4. UDP-glucose pyrophosphorylase;UTP-glucose-1-phosphate uridylyltransferase;UTP:glucose-1-phosphate uridylyltransferase;UDP-galactose/glucose pyrophosphorylase;UDP-D-glucose pyrophosphorylase;UTP--glucose-1-phosphate uridylyltransferase;UTPmdashglucose-1-phosphate uridylyltransferase, EC 2.7.7.64, 2.7.7.9
   alpha-D-glucopyranose 1-phosphate + H+ + UTP <-> UDP-alpha-D-glucose + diphosphate  (system)
   Genes: lp_0757
   Evidence: PMID 16829585

Subsystem: sucrose biosynthesis II